A KEGG organism pathway
Organism: Mycobacterium tuberculosis BT1 (Prokaryotes > Bacteria > Actinomycetota > Mycobacterium)
Projected from a reference pathway through KEGG orthologs, so not all of it need apply to this organism.

Reaction sequence 1:
(1) L-Aspartate => 4-Phospho-L-aspartate. ATP + L-Aspartate <=> ADP + 4-Phospho-L-aspartate (R00480, EC 2.7.2.4). Catalysed by aspartate kinase: ask (HKBT1_3915).
(2) 4-Phospho-L-aspartate => L-Aspartate 4-semialdehyde. L-Aspartate 4-semialdehyde + Orthophosphate + NADP+ <=> 4-Phospho-L-aspartate + NADPH + H+ (R02291, EC 1.2.1.11). Catalysed by aspartate-semialdehyde dehydrogenase: asd (HKBT1_3914).
(3) L-Aspartate 4-semialdehyde <=> L-Homoserine. L-Homoserine + NAD+ <=> L-Aspartate 4-semialdehyde + NADH + H+ (R01773, EC 1.1.1.3). Catalysed by homoserine dehydrogenase: thrA (HKBT1_1374). Alternatively: L-Homoserine + NADP+ <=> L-Aspartate 4-semialdehyde + NADPH + H+ (R01775, EC 1.1.1.3). Catalysed by homoserine dehydrogenase: thrA.
(4) L-Homoserine => O-Phospho-L-homoserine. ATP + L-Homoserine <=> ADP + O-Phospho-L-homoserine (R01771, EC 2.7.1.39). Catalysed by homoserine kinase: thrB (HKBT1_1376).
(5) O-Phospho-L-homoserine => L-Threonine. O-Phospho-L-homoserine + H2O <=> L-Threonine + Orthophosphate (R01466, EC 4.2.3.1). Catalysed by threonine synthase: thrC (HKBT1_1375).

Reaction sequence 2:
(1) 3-Phospho-D-glycerate <=> 3-Phosphonooxypyruvate. 3-Phospho-D-glycerate + NAD+ <=> 3-Phosphonooxypyruvate + NADH + H+ (R01513, EC 1.1.1.95). Catalysed by D-3-phosphoglycerate dehydrogenase / 2-oxoglutarate reductase: serA2 (HKBT1_0764), serA1 (HKBT1_3146).
(2) 3-Phosphonooxypyruvate <=> O-Phospho-L-serine. O-Phospho-L-serine + 2-Oxoglutarate <=> 3-Phosphonooxypyruvate + L-Glutamate (R04173, EC 2.6.1.52). Catalysed by phosphoserine aminotransferase: serC (HKBT1_0927).
(3) O-Phospho-L-serine => L-Serine. O-Phospho-L-serine + H2O <=> L-Serine + Orthophosphate (R00582, EC 3.1.3.3). Catalysed by phosphoserine phosphatase: serB2 (HKBT1_3197).

Reaction sequence 3:
(1) Glycine + Lipoylprotein <=> [Protein]-S8-aminomethyldihydrolipoyllysine + CO2 (R03425, EC 1.4.4.2). Catalysed by glycine cleavage system P protein (glycine dehydrogenase): gcvB (HKBT1_1921).
(2) [Protein]-S8-aminomethyldihydrolipoyllysine + Tetrahydrofolate <=> Dihydrolipoylprotein + 5,10-Methylenetetrahydrofolate + Ammonia (R04125, EC 2.1.2.10). Catalysed by glycine cleavage system T protein (aminomethyltransferase): gcvT (HKBT1_2331).
(3) Dihydrolipoylprotein => Lipoylprotein. Dihydrolipoylprotein + NAD+ <=> Lipoylprotein + NADH + H+ (R03815, EC 1.8.1.4). Catalysed by dihydrolipoyl dehydrogenase: lpd (HKBT1_0480).
(4) From the substrate of step 2: Glycine + Tetrahydrofolate => Ammonia + 5,10-Methylenetetrahydrofolate. Glycine + Tetrahydrofolate + NAD+ <=> 5,10-Methylenetetrahydrofolate + Ammonia + CO2 + NADH + H+ (R01221, EC 1.4.1.27). Catalysed by glycine cleavage system P protein (glycine dehydrogenase): gcvB; dihydrolipoyl dehydrogenase: lpd; glycine cleavage system T protein (aminomethyltransferase): gcvT; glycine cleavage system H protein: gcvH (HKBT1_1915).

Further reactions:
  Glycine <=> L-Serine. 5,10-Methylenetetrahydrofolate + Glycine + H2O <=> Tetrahydrofolate + L-Serine (R00945, EC 2.1.2.1). Catalysed by glycine hydroxymethyltransferase: glyA2 (HKBT1_0077), glyA (HKBT1_1158).
  L-Serine => Pyruvate. L-Serine <=> Pyruvate + Ammonia (R00220, EC 4.3.1.17, 4.3.1.19). Catalysed by L-serine dehydratase: sdaA (HKBT1_0076); threonine dehydratase: ilvA (HKBT1_1662).
  L-Serine + L-Homocysteine => L-Cystathionine. L-Serine + L-Homocysteine <=> L-Cystathionine + H2O (R01290, EC 4.2.1.22). Catalysed by cystathionine beta-synthase: cbs (HKBT1_1138).
  Glycine => Glyoxylate. Glycine + H2O + Oxygen <=> Glyoxylate + Ammonia + Hydrogen peroxide (R00366, EC 1.4.3.3). Catalysed by D-amino-acid oxidase: aao (HKBT1_1996).
  Aminoacetone => Methylglyoxal. Aminoacetone + H2O + Oxygen <=> Methylglyoxal + Ammonia + Hydrogen peroxide (R02529, EC 1.4.3.4). Catalysed by monoamine oxidase: aofH (HKBT1_3334).
  L-Threonine => 2-Oxobutanoate. L-Threonine <=> 2-Oxobutanoate + Ammonia (R00996, EC 4.3.1.19). Catalysed by threonine dehydratase: ilvA.
  L-Serine => L-Cysteine. L-Serine + Hydrogen sulfide <=> L-Cysteine + H2O (R00891, EC 4.2.1.22). Catalysed by cystathionine beta-synthase: cbs.
  L-Serine => Phosphatidylserine. CDP-diacylglycerol + L-Serine <=> CMP + Phosphatidylserine (R01800, EC 2.7.8.8). Catalysed by CDP-diacylglycerol---serine O-phosphatidyltransferase: pssA (HKBT1_0453).
  L-Serine => L-Tryptophan. L-Serine + Indoleglycerol phosphate <=> L-Tryptophan + D-Glyceraldehyde 3-phosphate + H2O (R02722, EC 4.2.1.20). Catalysed by tryptophan synthase alpha chain: trpA (HKBT1_1701); tryptophan synthase beta chain: trpB (HKBT1_1700).
  D-Glycerate => 2-Phospho-D-glycerate. D-Glycerate + ATP <=> 2-Phospho-D-glycerate + ADP (R08572, EC 2.7.1.165). Catalysed by glycerate 2-kinase: HKBT1_2325.
  2-Phospho-D-glycerate <=> 3-Phospho-D-glycerate (R01518, EC 5.4.2.11). Catalysed by 2,3-bisphosphoglycerate-dependent phosphoglycerate mutase: gpm1 (HKBT1_0509).

Name of this pathway: Glycine, serine and threonine metabolism - Mycobacterium tuberculosis BT1
KEGG pathway mtut00260
Class: Metabolism > Amino acid metabolism

Modules complete in this genome:
  Serine biosynthesis, glycerate-3P => serine (M00020)
  Threonine biosynthesis, aspartate => homoserine => threonine (M00018)
  Glycine cleavage system (M00621)
